Glycerolipid metabolism in an organism or community that the file does not name
Subsystem of Pseudomonas_E_iridis_S13_bc10_testmultiplegenomes (TheMEMOLab/SalmonMicrobialGenomeAtlas_SMGA), a genome-scale metabolic model of an organism or community that the file does not name. It holds 3 reactions and 9 genes.
The model file names no subsystems; reactions are grouped by the subsystem or pathway that their identifiers have in BiGG, VMH, KEGG or MetaCyc, so a group may be only a fragment of its pathway.

1. ATP glycerol 3 phosphotransferase, EC 2.7.1.30
   ATP + Glycerol → H+ + ADP + Glycerol 3-phosphate  (cytosol)
   Genes: Pseudomonas_E_iridis_S13_bc10__testmultiplegenomes.RAST.CDS.5759 or Pseudomonas_E_iridis_S13_bc10__testmultiplegenomes.RAST.CDS.3728

2. Glycerol NAD plus oxidoreductase, EC 1.1.1.-, 1.1.1.1, 1.1.1.21
   NAD+ + Glycerol ⇌ H+ + NADH + D-Glyceraldehyde  (cytosol)
   Genes: Pseudomonas_E_iridis_S13_bc10__testmultiplegenomes.RAST.CDS.369 or Pseudomonas_E_iridis_S13_bc10__testmultiplegenomes.RAST.CDS.3130 or Pseudomonas_E_iridis_S13_bc10__testmultiplegenomes.RAST.CDS.5136

3. D Glyceraldehyde NAD plus oxidoreductase, EC 1.2.1.3
   H2O + NAD+ + D-Glyceraldehyde → 2 H+ + NADH + glyc_R  (cytosol)
   Genes: Pseudomonas_E_iridis_S13_bc10__testmultiplegenomes.RAST.CDS.4892 or Pseudomonas_E_iridis_S13_bc10__testmultiplegenomes.RAST.CDS.1137 or Pseudomonas_E_iridis_S13_bc10__testmultiplegenomes.RAST.CDS.5273 or Pseudomonas_E_iridis_S13_bc10__testmultiplegenomes.RAST.CDS.4705